# Nucleotide metabolism - Candidatus Phytoplasma oryzae
KEGG pathway poe01232
Organism: Candidatus Phytoplasma oryzae (Prokaryotes > Bacteria > Mycoplasmatota > Phytoplasma)
The steps and any description are KEGG's general ones. This genome's genes are matched to them by orthology.
Only part of this genome's gene assignments is listed here.
Class: Pathway map

Deoxyribonucleotide biosynthesis, ADP/GDP/CDP/UDP => dATP/dGTP/dCTP/dUTP (module M00053, partly present):
1. ADP => dADP. dADP + Thioredoxin disulfide + H2O <=> Thioredoxin + ADP (R02017, EC 1.17.4.1). Catalysed by ribonucleoside-diphosphate reductase alpha chain: nrdE (PIE28_00675); ribonucleoside-diphosphate reductase beta chain: nrdF (PIE28_00985).
2. dADP <=> dATP. Reaction R01137.
3. New starting compound: GDP => dGDP. dGDP + Thioredoxin disulfide + H2O <=> GDP + Thioredoxin (R02019, EC 1.17.4.1). Catalysed by ribonucleoside-diphosphate reductase alpha chain: nrdE; ribonucleoside-diphosphate reductase beta chain: nrdF.
4. dGDP <=> dGTP. Reaction R01857.
5. New starting compound: CDP => dCDP. dCDP + Thioredoxin disulfide + H2O <=> Thioredoxin + CDP (R02024, EC 1.17.4.1). Catalysed by ribonucleoside-diphosphate reductase alpha chain: nrdE; ribonucleoside-diphosphate reductase beta chain: nrdF.
6. dCDP <=> dCTP. Reaction R02326.
7. New starting compound: UDP <=> dUDP. dUDP + Thioredoxin disulfide + H2O <=> Thioredoxin + UDP (R02018, EC 1.17.4.1). Catalysed by ribonucleoside-diphosphate reductase alpha chain: nrdE; ribonucleoside-diphosphate reductase beta chain: nrdF.
8. dUDP <=> dUTP. Reaction R02331.

Pyrimidine deoxyribonucleotide biosynthesis, UDP => dTTP (module M00938, partly present):
1. UDP <=> dUDP. Reaction R02018 (nrdE, nrdF), as in step 7 of module M00053.
2. dUDP <=> dUTP. Reaction R02331.
3. dUTP => dUMP. dUTP + H2O <=> dUMP + Diphosphate (R02100, EC 3.6.1.23). Catalysed by dUTP diphosphatase: dut (PIE28_00605).
4. dUMP => dTMP. dUMP + 5,10-Methylenetetrahydrofolate <=> Dihydrofolate + dTMP (R02101, EC 2.1.1.45). Catalysed by thymidylate synthase: PIE28_01290.
5. dTMP => dTDP. ATP + dTMP <=> ADP + dTDP (R02094, EC 2.7.4.9). Catalysed by dTMP kinase: tmk (PIE28_01475), tmk (PIE28_01935).
6. dTDP <=> dTTP. Reaction R02093.

Further reactions:
* GMP <=> GDP. ATP + GMP <=> ADP + GDP (R00332, EC 2.7.4.8). Catalysed by guanylate kinase: gmk (PIE28_01655).
* UMP <=> UDP. ATP + UMP <=> ADP + UDP (R00158, EC 2.7.4.22). Catalysed by uridylate kinase: pyrH (PIE28_00640).
* dGMP <=> dGDP. ATP + dGMP <=> ADP + dGDP (R02090, EC 2.7.4.8). Catalysed by guanylate kinase: gmk.
* dUMP => dUDP. ATP + dUMP <=> ADP + dUDP (R02098, EC 2.7.4.9). Catalysed by dTMP kinase: tmk.
